Cardiolipin Biosynthesis CL(18:2(9Z,12Z)/18:2(9Z,12Z)/18:2(9Z,12Z)/18:2(9Z,11Z)) (SMP0217686)

Organism: Homo sapiens
Category: Metabolite Pathway / Metabolic

Summary:
Cardiolipin (CL) is an important component of the inner mitochondrial membrane where it constitutes about 20% of the total lipid composition. It is essential for the optimal function of numerous enzymes that are involved in mitochondrial energy metabolism (Wikipedia). Cardiolipin biosynthesis occurs mainly in the mitochondria, but there also exists an alternative synthesis route for CDP-diacylglycerol that takes place in the endoplasmic reticulum. This second route may supplement this pathway. All membrane-localized enzymes are coloured dark green in the image. First, dihydroxyacetone phosphate (or glycerone phosphate) from glycolysis is used by the cytosolic enzyme glycerol-3-phosphate dehydrogenase [NAD(+)] to synthesize sn-glycerol 3-phosphate. Second, the mitochondrial outer membrane enzyme glycerol-3-phosphate acyltransferase esterifies an acyl-group to the sn-1 position of sn-glycerol 3-phosphate to form 1-acyl-sn-glycerol 3-phosphate (lysophosphatidic acid or LPA). Third, the enzyme 1-acyl-sn-glycerol-3-phosphate acyltransferase converts LPA into phosphatidic acid (PA or 1,2-diacyl-sn-glycerol 3-phosphate) by esterifying an acyl-group to the sn-2 position of the glycerol backbone. PA is then transferred to the inner mitochondrial membrane to continue cardiolipin synthesis. Fourth, magnesium-dependent phosphatidate cytidylyltransferase catalyzes the conversion of PA into CDP-diacylglycerol. Fifth, CDP-diacylglycerol--glycerol-3-phosphate 3-phosphatidyltransferase synthesizes phosphatidylglycerophosphate (PGP). Sixth, phosphatidylglycerophosphatase and protein-tyrosine phosphatase dephosphorylates PGP to form phosphatidylglycerol (PG). Last, cardiolipin synthase catalyzes the synthesis of cardiolipin by transferring a phosphatidyl group from a second CDP-diacylglycerol to PG. It requires a divalent metal cation cofactor.

References:
PMID 16678169, PMID 21173190, PMID 22409430, PMID 16460752, PMID 24549054, PMID 7772607, PMID 14702039, PMID 17974005